SRR9220159.asm1 (Gibbons-Lab/2021_microbiome_course_data): Transport (part 1 of 2)
Organism: an organism or community that the file does not name
222 reactions and 251 genes.
The model file names no subsystems; reactions are grouped by the subsystem or pathway that their identifiers have in BiGG, VMH, KEGG or MetaCyc, so a group may be only a fragment of its pathway.

1. 2  hydroxymethyl phenol transport inout via proton symport (2HXMPt6)
   2 Hydroxymethyl phenol [extracellular space] + H+ [extracellular space] ⇌ 2 Hydroxymethyl phenol [cytosol] + H+ [cytosol]

2. Trans-4-Hydroxy-L-proline transport (transport mechanism unknown - evidence from biolog data) (4HPRO_LT_Et)
   Trans 4 Hydroxy L proline [extracellular space] ⇌ Trans 4 Hydroxy L proline [cytosol]

3. 4-hydroxy-L-threonine transport (4HTHRtex)
   4-Hydroxy-L-threonine [extracellular space] ⇌ 4-Hydroxy-L-threonine [periplasm]
   Genes: k141_129_116 or k141_227_17 or k141_262_26 or k141_41_36

4. N-Acetyl-D-glucosamine transport via PEP:Pyr PTS (ACGApts)
   N-Acetyl-D-glucosamine [extracellular space] + Phosphoenolpyruvate [cytosol] → N-Acetyl-D-glucosamine 6-phosphate [cytosol] + Pyruvate [cytosol]
   Genes: k141_23_7 or k141_53_17 or (k141_53_17 and k141_93_19) or (k141_47_40 and k141_53_17 and k141_93_19)

5. Galactose transport via PTS (GALpts)
   D-Galactose [extracellular space] + Phosphoenolpyruvate [cytosol] ⇌ D-Galactose 6-phosphate [cytosol] + Pyruvate [cytosol]
   Genes: k141_258_60 and k141_258_61 and k141_53_17

6. Lactose transport via PEP:Pyr PTS (LACpts)
   Lactose [extracellular space] + Phosphoenolpyruvate [cytosol] ⇌ Lactose-6-phosphate [cytosol] + Pyruvate [cytosol]
   Genes: k141_258_60 and k141_258_61

7. Adenosine transport in via proton symport (ADNt2)
   Adenosine [extracellular space] + H+ [extracellular space] → Adenosine [cytosol] + H+ [cytosol]
   Genes: k141_129_66

8. Dipeptide transport via ABC system ala-gln (ALAGLNtr)
   Ala-Gln [extracellular space] + ATP [cytosol] + H2O [cytosol] → ADP [cytosol] + Ala-Gln [cytosol] + H+ [cytosol] + Phosphate [cytosol]
   Genes: k141_100_32

9. Dipeptide transport via ABC system ala-gly (ALAGLYtr)
   L-alanylglycine [extracellular space] + ATP [cytosol] + H2O [cytosol] → ADP [cytosol] + L-alanylglycine [cytosol] + H+ [cytosol] + Phosphate [cytosol]
   Genes: k141_100_32

10. Dipeptide transport via ABC system ala-his (ALAHIStr)
   Ala-His [extracellular space] + ATP [cytosol] + H2O [cytosol] → ADP [cytosol] + Ala-His [cytosol] + H+ [cytosol] + Phosphate [cytosol]
   Genes: k141_100_32

11. Dipeptide transport via ABC system ala-leu (ALALEUt)
   Ala-Leu [extracellular space] + ATP [cytosol] + H2O [cytosol] → ADP [cytosol] + Ala-Leu [cytosol] + H+ [cytosol] + Phosphate [cytosol]
   Genes: k141_100_32

12. Dipeptide transport via ABC system ala-thr (ALATHRtr)
   Ala-L-Thr-L [extracellular space] + ATP [cytosol] + H2O [cytosol] → ADP [cytosol] + Ala-L-Thr-L [cytosol] + H+ [cytosol] + Phosphate [cytosol]
   Genes: k141_100_32

13. L-alanine transport via ABC system (ALAabc)
   L-Alanine [extracellular space] + ATP [cytosol] + H2O [cytosol] → ADP [cytosol] + L-Alanine [cytosol] + H+ [cytosol] + Phosphate [cytosol]
   Genes: k141_101_117 or k141_101_118 or k141_156_52 or k141_41_56 or (k141_263_27 and k141_263_28 and k141_263_29 and k141_263_30)

14. Arbutin transport via PEPPyr PTS (ARBTpts)
   Arbutin [extracellular space] + Phosphoenolpyruvate [cytosol] → Arbutin 6-phosphate [cytosol] + Pyruvate [cytosol]
   Genes: k141_53_17 or (k141_23_7 and k141_53_17)

15. L-arabinose transport via proton symport (ARBt2r)
   L-Arabinose [extracellular space] + H+ [extracellular space] → L-Arabinose [cytosol] + H+ [cytosol]
   Genes: k141_140_96 or k141_87_63

16. L-ascorbate transport via PEP:Pyr PTS (ASCBpts)
   L-Ascorbate [extracellular space] + Phosphoenolpyruvate [cytosol] → L-ascorbate-6-phosphate [cytosol] + Pyruvate [cytosol]
   Genes: k141_53_17 and k141_68_81

17. L asparagine reversible transport via proton symport (ASNt2r)
   L-Asparagine [extracellular space] + H+ [extracellular space] → L-Asparagine [cytosol] + H+ [cytosol]
   Genes: k141_129_58 or k141_63_4 or k141_68_135

18. Arsenite transport via diffusion (extracellular to cytoplasm) (ASO3tex_1)
   Arsenite [cytosol] ⇌ Arsenite [extracellular space]
   Genes: k141_133_16

19. Arsenate transporter (ASO4t)
   Arsenate [cytosol] → Arsenate [extracellular space]
   Genes: k141_133_16

20. L-aspartate transport via ABC system (ASPabc), EC 3.6.3.21
   L-Aspartate [extracellular space] + ATP [cytosol] + H2O [cytosol] → ADP [cytosol] + L-Aspartate [cytosol] + H+ [cytosol] + Phosphate [cytosol]
   Genes: k141_101_117 or k141_101_118 or k141_156_52 or k141_41_56 or (k141_101_117 and k141_101_118) or (k141_93_3 and k141_93_4 and k141_93_5)

21. L aspartate reversible transport via proton symport (ASPt2r)
   L-Aspartate [extracellular space] + H+ [extracellular space] → L-Aspartate [cytosol] + H+ [cytosol]
   Genes: k141_129_58 or k141_140_46 or k141_63_4 or k141_68_135 or k141_87_59

22. Beta Alanine transport in via proton symport (BALAt2r)
   Beta-Alanine [extracellular space] + H+ [extracellular space] → Beta-Alanine [cytosol] + H+ [cytosol]
   Genes: k141_211_7

23. Butanesulfonate transport via ABC system (BUTSabc)
   ATP [cytosol] + Butanesulfonate [extracellular space] + H2O [cytosol] → ADP [cytosol] + Butanesulfonate [cytosol] + H+ [cytosol] + Phosphate [cytosol]
   Genes: k141_41_41 and k141_60_126

24. Calcium efflux  via ABC system (CA2abc1), EC 3.6.3.8
   ATP [cytosol] + Calcium [cytosol] + H2O [cytosol] → ADP [cytosol] + Calcium [extracellular space] + H+ [cytosol] + Phosphate [cytosol]
   Genes: k141_68_30

25. Calcium transport inout via proton antiporter (CAt4)
   Calcium [cytosol] + H+ [extracellular space] → Calcium [extracellular space] + H+ [cytosol]
   Genes: k141_162_13

26. Cytochrome c peroxidase (CCPpp)
   2 Ferrocytochrome c C42H53FeN8O6S2 [cytosol] + Hydrogen peroxide [periplasm] → 2 Ferricytochrome c C42H52FeN8O6S2 [cytosol] + 2 H2O [periplasm]
   Genes: k141_135_45

27. Cadmium transport out via ABC system (CD2abc1), EC 3.6.3.3, 3.6.3.46
   ATP [cytosol] + Cadmium [cytosol] + H2O [cytosol] → ADP [cytosol] + Cadmium [extracellular space] + H+ [cytosol] + Phosphate [cytosol]
   Genes: k141_263_15 or k141_60_14

28. Cellobiose transport via ATP transporter (CELLBabc)
   ATP [cytosol] + Cellobiose [extracellular space] + H2O [cytosol] → ADP [cytosol] + Cellobiose [cytosol] + H+ [cytosol] + Phosphate [cytosol]
   Genes: k141_169_54 and k141_231_15

29. L-carnitine transport via ABC system (CRNabc)
   ATP [cytosol] + L-Carnitine [extracellular space] + H2O [cytosol] → ADP [cytosol] + L-Carnitine [cytosol] + H+ [cytosol] + Phosphate [cytosol]
   Genes: k141_129_32 or (k141_129_31 and k141_129_32)

30. Cytosine transport in via proton symport (CSNt2)
   Cytosine [extracellular space] + H+ [extracellular space] → Cytosine [cytosol] + H+ [cytosol]
   Genes: k141_60_152

31. Crotonobetaine transport in via ABC system (CTBTabc)
   ATP [cytosol] + Crotonobetaine [extracellular space] + H2O [cytosol] → ADP [cytosol] + Crotonobetaine [cytosol] + H+ [cytosol] + Phosphate [cytosol]
   Genes: k141_129_32 or (k141_129_31 and k141_129_32)

32. L-cysteine transport via ABC system (CYSabc), EC 3.6.3.21
   ATP [cytosol] + L-Cysteine [extracellular space] + H2O [cytosol] → ADP [cytosol] + L-Cysteine [cytosol] + H+ [cytosol] + Phosphate [cytosol]
   Genes: k141_101_117 or k141_101_118 or k141_156_52 or k141_41_56 or (k141_101_118 and k141_156_52)

33. Cytidine transport in via proton symport (CYTDt2)
   Cytidine [extracellular space] + H+ [extracellular space] → Cytidine [cytosol] + H+ [cytosol]
   Genes: k141_129_63 or k141_129_66 or k141_212_1

34. Major Facilitator(MFS) TCDB:2.A.1.14.6 (Clt)
   Chloride [extracellular space] ⇌ Chloride [cytosol]
   Genes: k141_21_20

35. D-alanine transport via proton symport (DALAt2r)
   D-Alanine [extracellular space] + H+ [extracellular space] → D-Alanine [cytosol] + H+ [cytosol]
   Genes: k141_113_32 or k141_253_73 or k141_68_59

36. Dodecanoate transport via proton symport (DDCAt2pp)
   Dodecanoate (n-C12:0) [periplasm] + H+ [periplasm] → Dodecanoate (n-C12:0) [cytosol] + H+ [cytosol]
   Genes: k141_201_11

37. Dihydroxyacetone transport via facilitated diffusion (DHAt)
   Dihydroxyacetone [extracellular space] ⇌ Dihydroxyacetone [cytosol]
   Genes: k141_235_77

38. Dipeptide transport via ABC system  ala asp (DIPEPabc1)
   Ala L asp L [extracellular space] + ATP [cytosol] + H2O [cytosol] → ADP [cytosol] + Ala L asp L [cytosol] + H+ [cytosol] + Phosphate [cytosol]
   Genes: k141_100_32 or (k141_169_17 and k141_231_16 and k141_231_17 and k141_231_18)

39. Dipeptide transport via ABC system  gly glu (DIPEPabc10)
   ATP [cytosol] + Gly glu L [extracellular space] + H2O [cytosol] → ADP [cytosol] + Gly glu L [cytosol] + H+ [cytosol] + Phosphate [cytosol]
   Genes: k141_100_32 or (k141_169_17 and k141_231_16 and k141_231_17 and k141_231_18)

40. Dipeptide transport via ABC system  met ala (DIPEPabc12)
   ATP [cytosol] + H2O [cytosol] + Met L ala L C8H16N2O3S [extracellular space] → ADP [cytosol] + H+ [cytosol] + Met L ala L C8H16N2O3S [cytosol] + Phosphate [cytosol]
   Genes: k141_100_32 or (k141_169_17 and k141_231_16 and k141_231_17 and k141_231_18)

41. Dipeptide transport via ABC system  gly asp (DIPEPabc13)
   ATP [cytosol] + Gly asp L [extracellular space] + H2O [cytosol] → ADP [cytosol] + Gly asp L [cytosol] + H+ [cytosol] + Phosphate [cytosol]
   Genes: k141_100_32 or (k141_169_17 and k141_231_16 and k141_231_17 and k141_231_18)

42. Dipeptide transport via ABC system  gly pro L (DIPEPabc14)
   ATP [cytosol] + Gly pro L C7H12N2O3 [extracellular space] + H2O [cytosol] → ADP [cytosol] + Gly pro L C7H12N2O3 [cytosol] + H+ [cytosol] + Phosphate [cytosol]
   Genes: k141_100_32 or (k141_169_17 and k141_231_16 and k141_231_17 and k141_231_18)

43. Dipeptide transport via ABC system  cgly (DIPEPabc15)
   ATP [cytosol] + Cys Gly [extracellular space] + H2O [cytosol] → ADP [cytosol] + Cys Gly [cytosol] + H+ [cytosol] + Phosphate [cytosol]
   Genes: k141_100_32 or (k141_169_17 and k141_231_16 and k141_231_17 and k141_231_18)

44. Dipeptide transport via ABC system  ala glu (DIPEPabc3)
   Ala L glu L [extracellular space] + ATP [cytosol] + H2O [cytosol] → ADP [cytosol] + Ala L glu L [cytosol] + H+ [cytosol] + Phosphate [cytosol]
   Genes: k141_100_32 or (k141_169_17 and k141_231_16 and k141_231_17 and k141_231_18)

45. Dipeptide transport via ABC system  gly asn (DIPEPabc8)
   ATP [cytosol] + Gly asn L [extracellular space] + H2O [cytosol] → ADP [cytosol] + Gly asn L [cytosol] + H+ [cytosol] + Phosphate [cytosol]
   Genes: k141_100_32 or (k141_169_17 and k141_231_16 and k141_231_17 and k141_231_18)

46. 5-Deoxy-D-ribose transport by diffusion (DRIBtex_1)
   5'-deoxyribose [cytosol] → 5'-deoxyribose [extracellular space]

47. S-methyl-5-thio-D-ribose 1-phosphate transport via diffusion (DRU1Ptex)
   5-Methylthio-5-deoxy-D-ribulose 1-phosphate [cytosol] → 5-Methylthio-5-deoxy-D-ribulose 1-phosphate [extracellular space]

48. D-serine transport via proton symport (DSERt2)
   H+ [extracellular space] + D-Serine [extracellular space] → H+ [cytosol] + D-Serine [cytosol]
   Genes: k141_113_32 or k141_253_73 or k141_68_59

49. 1-deoxy-d-xyluose transport (DXYLUDtex)
   1-deoxy-D-xylulose [extracellular space] ⇌ 1-deoxy-D-xylulose [periplasm]
   Genes: k141_129_116 or k141_227_17 or k141_262_26 or k141_41_36

50. Ethanolamine transport inout via proton symport (ETHAt6)
   Ethanolamine [extracellular space] + H+ [extracellular space] → Ethanolamine [cytosol] + H+ [cytosol]
   Genes: k141_42_64

51. Ethanesulfonate transport via ABC system (ETHSabc)
   ATP [cytosol] + Ethanesulfonate [extracellular space] + H2O [cytosol] → ADP [cytosol] + Ethanesulfonate [cytosol] + H+ [cytosol] + Phosphate [cytosol]
   Genes: k141_41_41 and k141_60_126

52. Iron (II) transport via ABC system (FE2abc)
   ATP [cytosol] + Fe2+ [extracellular space] + H2O [cytosol] → ADP [cytosol] + Fe2+ [cytosol] + H+ [cytosol] + Phosphate [cytosol]
   Genes: k141_102_98 or k141_24_19 or (k141_102_96 and k141_106_9) or (k141_102_96 and k141_106_7 and k141_106_9) or (k141_106_7 and k141_167_4 and k141_167_5 and k141_167_6)

53. Iron transport from ferric-dicitrate via ABC system (FE3DCITabc)
   ATP [cytosol] + Fe(III)dicitrate [extracellular space] + H2O [cytosol] → ADP [cytosol] + 2 Citrate [cytosol] + Iron (Fe3+) [cytosol] + H+ [cytosol] + Phosphate [cytosol]
   Genes: k141_102_96 and k141_106_9

54. Ferric iron uptake, plasma membrane (FE3t)
   Iron (Fe3+) [extracellular space] ⇌ Iron (Fe3+) [cytosol]
   Genes: (k141_116_4 and k141_25_25) or (k141_25_25 and k141_25_26)

55. Iron (III) transport via ABC system (FE3abc), EC 3.6.3.30
   ATP [cytosol] + Iron (Fe3+) [extracellular space] + H2O [cytosol] → ADP [cytosol] + Iron (Fe3+) [cytosol] + H+ [cytosol] + Phosphate [cytosol]
   Genes: k141_101_63 or k141_102_96 or k141_106_7 or k141_106_9 or k141_140_91 or k141_258_86 or k141_262_29 or (k141_106_9 and k141_262_29) or (k141_258_86 and k141_262_29)

56. Iron  III  dicitrate transport via ABC system (FEDCabc)
   ATP [cytosol] + 2 Citrate [extracellular space] + Iron (Fe3+) [extracellular space] + H2O [cytosol] → ADP [cytosol] + 2 Citrate [cytosol] + Iron (Fe3+) [cytosol] + H+ [cytosol] + Phosphate [cytosol]
   Genes: k141_102_97 or k141_156_41 or k141_167_7 or (k141_102_97 and k141_156_41) or (k141_106_9 and k141_167_4 and k141_167_6)

57. Formate transport in via proton symport (FORt2)
   Formate [extracellular space] + H+ [extracellular space] → Formate [cytosol] + H+ [cytosol]
   Genes: k141_41_11 or k141_42_21

58. D-fructose transport via PEP:Pyr PTS (FRUpts)
   D-Fructose [extracellular space] + Phosphoenolpyruvate [cytosol] → D-Fructose 1-phosphate [cytosol] + Pyruvate [cytosol]
   Genes: k141_129_69 or (k141_101_21 and k141_53_17) or (k141_101_22 and k141_53_17) or (k141_101_23 and k141_53_17) or (k141_101_23 and k141_88_62) or (k141_129_69 and k141_53_17) or (k141_206_24 and k141_88_64) or (k141_22_31 and k141_53_17) or (k141_235_100 and k141_235_99) or (k141_101_21 and k141_101_23 and k141_88_62) or (k141_206_24 and k141_206_25 and k141_206_26) or (k141_206_25 and k141_206_26 and k141_88_61) or (k141_101_21 and k141_101_22 and k141_101_23 and k141_53_17)

59. D-fructose transport in via proton symport (periplasm) (FRUt3)
   D-Fructose [periplasm] + H+ [periplasm] → D-Fructose [cytosol] + H+ [cytosol]
   Genes: k141_140_96

60. Fumarate reversible transport via symport (FUMt2r)
   Fumarate [extracellular space] + H+ [extracellular space] → Fumarate [cytosol] + H+ [cytosol]
   Genes: k141_135_35 or k141_22_64

61. D-galactonate transport via proton symport, reversible (GALCTNt2r)
   D-Galactonate [extracellular space] + H+ [extracellular space] → D-Galactonate [cytosol] + H+ [cytosol]
   Genes: k141_253_22

62. Galactarate transport in via proton symport (GALCTRt2)
   D Galactarate [extracellular space] + H+ [extracellular space] → D Galactarate [cytosol] + H+ [cytosol]
   Genes: k141_215_63

63. Galactitol transport via PEP:Pyr PTS (GALTpts)
   Galactitol [extracellular space] + Phosphoenolpyruvate [cytosol] → Galactitol 1-phosphate [cytosol] + Pyruvate [cytosol]
   Genes: k141_53_17 or k141_54_46 or (k141_53_17 and k141_54_45) or (k141_54_45 and k141_54_46)

64. D-galacturonate transport via proton symport, reversible (GALURt2r)
   D-Galacturonate [extracellular space] + H+ [extracellular space] → D-Galacturonate [cytosol] + H+ [cytosol]
   Genes: k141_253_22

65. D-galactose transport via ABC system (GALabc), EC 3.6.3.17
   ATP [cytosol] + D-Galactose [extracellular space] + H2O [cytosol] → ADP [cytosol] + D-Galactose [cytosol] + H+ [cytosol] + Phosphate [cytosol]
   Genes: k141_129_52 or (k141_140_93 and k141_140_94 and k141_140_95)

66. D galactose transport in via proton symport (GALt2)
   D-Galactose [extracellular space] + H+ [extracellular space] → D-Galactose [cytosol] + H+ [cytosol]
   Genes: k141_140_1 or k141_140_96 or k141_215_13 or k141_215_51 or k141_253_112 or k141_258_22

67. D-glucosamine transport via PEP:Pyr PTS (GAMpts)
   D-Glucosamine [extracellular space] + Phosphoenolpyruvate [cytosol] → D-Glucosamine 6-phosphate [cytosol] + Pyruvate [cytosol]
   Genes: k141_23_7 or k141_53_17 or (k141_53_17 and k141_93_19)

68. Gamma butyrobetaine transport in via ABC system (GBBTNabc)
   ATP [cytosol] + Gamma-butyrobetaine [extracellular space] + H2O [cytosol] → ADP [cytosol] + Gamma-butyrobetaine [cytosol] + H+ [cytosol] + Phosphate [cytosol]
   Genes: k141_129_31 and k141_129_32

69. D-gluconate transport via proton symport, reversible (GLCNt2r)
   D-Gluconate [extracellular space] + H+ [extracellular space] → D-Gluconate [cytosol] + H+ [cytosol]
   Genes: k141_211_79 or k141_24_13

70. D-glucuronate transport via proton symport, reversible (GLCURt2r)
   D-Glucuronate [extracellular space] + H+ [extracellular space] → D-Glucuronate [cytosol] + H+ [cytosol]
   Genes: k141_215_78 or k141_253_22

71. D-glucose transport via ABC system (GLCabc), EC 3.6.3.17
   ATP [cytosol] + D-Glucose [extracellular space] + H2O [cytosol] → ADP [cytosol] + D-Glucose [cytosol] + H+ [cytosol] + Phosphate [cytosol]
   Genes: k141_169_35 or (k141_169_29 and k141_169_35) or (k141_140_93 and k141_140_94 and k141_140_95) or (k141_140_95 and k141_263_32 and k141_263_34)

72. D-glucose transport via PEP:Pyr PTS (GLCpts)
   D-Glucose [extracellular space] + Phosphoenolpyruvate [cytosol] → D-Glucose 6-phosphate [cytosol] + Pyruvate [cytosol]
   Genes: k141_211_53 or k141_23_7 or (k141_100_46 and k141_53_18) or (k141_101_21 and k141_53_17) or (k141_101_22 and k141_53_17) or (k141_101_23 and k141_53_17) or (k141_47_40 and k141_53_17) or (k141_53_17 and k141_93_19) or (k141_100_46 and k141_47_40 and k141_53_17)

73. L-glutamine transport via ABC system (GLNabc), EC 3.6.3.21
   ATP [cytosol] + L-Glutamine [extracellular space] + H2O [cytosol] → ADP [cytosol] + L-Glutamine [cytosol] + H+ [cytosol] + Phosphate [cytosol]
   Genes: k141_101_117 or k141_101_118 or k141_156_52 or k141_41_56 or k141_71_63 or (k141_156_50 and k141_71_63) or (k141_156_51 and k141_156_52) or (k141_201_49 and k141_93_3) or (k141_101_118 and k141_101_120 and k141_156_52) or (k141_101_118 and k141_107_58 and k141_156_50 and k141_156_51)

74. Glucan transport via ATP transporter (GLUCAN2abc)
   ATP [cytosol] + Beta-1,3/1,4-glucan (Barley, n=6, Glc beta1->3,4 Glc) [extracellular space] + H2O [cytosol] → ADP [cytosol] + Beta-1,3/1,4-glucan (Barley, n=6, Glc beta1->3,4 Glc) [cytosol] + H+ [cytosol] + Phosphate [cytosol]
   Genes: k141_129_81

75. Glucan transport via ATP transporter (GLUCANabc)
   ATP [cytosol] + Beta-1,3/1,4-glucan (Barley, n=4, Glc beta1->3,4 Glc) [extracellular space] + H2O [cytosol] → ADP [cytosol] + Beta-1,3/1,4-glucan (Barley, n=4, Glc beta1->3,4 Glc) [cytosol] + H+ [cytosol] + Phosphate [cytosol]
   Genes: k141_129_81

76. L-glutamate transport via ABC system (GLUabc), EC 3.6.3.21
   ATP [cytosol] + L-Glutamate [extracellular space] + H2O [cytosol] → ADP [cytosol] + L-Glutamate [cytosol] + H+ [cytosol] + Phosphate [cytosol]
   Genes: k141_101_117 or k141_101_118 or k141_156_52 or k141_41_56 or (k141_101_117 and k141_101_118) or (k141_156_51 and k141_156_52) or (k141_93_3 and k141_93_4 and k141_93_5)

77. L glutamate transport via proton symport  reversible (GLUt2r)
   L-Glutamate [extracellular space] + H+ [extracellular space] → L-Glutamate [cytosol] + H+ [cytosol]
   Genes: k141_129_58 or k141_140_46 or k141_258_22 or k141_87_59

78. Na+/glutamate symport (GLUt4)
   L-Glutamate [extracellular space] + Sodium [extracellular space] → L-Glutamate [cytosol] + Sodium [cytosol]
   Genes: k141_140_46 or k141_258_68 or k141_87_59

79. Glycerol 3 phosphate transport in via proton symport (GLY3Pt2)
   Glycerol 3-phosphate [extracellular space] + H+ [extracellular space] → Glycerol 3-phosphate [cytosol] + H+ [cytosol]
   Genes: k141_201_120

80. Glycine betaine transport via ABC system (GLYBabc)
   ATP [cytosol] + Glycine betaine [extracellular space] + H2O [cytosol] → ADP [cytosol] + Glycine betaine [cytosol] + H+ [cytosol] + Phosphate [cytosol]
   Genes: k141_129_32 or (k141_129_31 and k141_129_32) or (k141_129_32 and k141_129_34) or (k141_211_21 and k141_211_22) or (k141_129_32 and k141_129_33 and k141_211_21)

81. Glycine betaine transport via proton symport, reversible (GLYBt2r)
   Glycine betaine [extracellular space] + H+ [extracellular space] → Glycine betaine [cytosol] + H+ [cytosol]
   Genes: k141_246_2

82. Sn-Glycerol 3-phosphate transport via ABC system (GLYC3Pabc), EC 3.6.3.20
   ATP [cytosol] + Glycerol 3-phosphate [extracellular space] + H2O [cytosol] → ADP [cytosol] + Glycerol 3-phosphate [cytosol] + H+ [cytosol] + Phosphate [cytosol]
   Genes: (k141_263_31 and k141_263_32) or (k141_263_33 and k141_263_34)

83. Glycerol-3-phosphate : phosphate antiporter (GLYC3Pt6)
   Glycerol 3-phosphate [extracellular space] + Phosphate [cytosol] → Glycerol 3-phosphate [cytosol] + Phosphate [extracellular space]
   Genes: k141_201_120 or k141_26_25 or k141_87_72

84. Gly-Cys ABC transporters (GLYCYSabc)
   ATP [cytosol] + Gly-Cys [extracellular space] + H2O [cytosol] → ADP [cytosol] + Gly-Cys [cytosol] + Phosphate [cytosol]
   Genes: k141_100_32

85. Dipeptide transport via ABC system gly-gln (GLYGLNtr)
   ATP [cytosol] + Gly-Gln [extracellular space] + H2O [cytosol] → ADP [cytosol] + Gly-Gln [cytosol] + H+ [cytosol] + Phosphate [cytosol]
   Genes: k141_100_32

86. Tripeptide transport (GLYGLYGLNtr)
   ATP [cytosol] + Glycine-glycine-glutamine tripeptide [extracellular space] + H2O [cytosol] → ADP [cytosol] + Glycine-glycine-glutamine tripeptide [cytosol] + H+ [cytosol] + Phosphate [cytosol]
   Genes: k141_100_32

87. Gly-Leu ABC transporters (GLYLEUtr)
   ATP [cytosol] + Gly-Leu [extracellular space] + H2O [cytosol] → ADP [cytosol] + Gly-Leu [cytosol] + Phosphate [cytosol]
   Genes: k141_100_32

88. Dipeptide transport via ABC system gly-met (GLYMETtr)
   ATP [cytosol] + Gly-Met [extracellular space] + H2O [cytosol] → ADP [cytosol] + Gly-Met [cytosol] + H+ [cytosol] + Phosphate [cytosol]
   Genes: k141_100_32

89. Gly-Phe ABC transporters (GLYPHEtr)
   ATP [cytosol] + Gly-Phe [extracellular space] + H2O [cytosol] → ADP [cytosol] + Gly-Phe [cytosol] + Phosphate [cytosol]
   Genes: k141_100_32

90. Gly-Try ABC transporters (GLYTYRabc)
   ATP [cytosol] + Gly-Tyr [extracellular space] + H2O [cytosol] → ADP [cytosol] + Gly-Tyr [cytosol] + Phosphate [cytosol]
   Genes: k141_100_32

91. Glycine transport via ABC system (GLYabcpp)
   ATP [cytosol] + Glycine [periplasm] + H2O [cytosol] → ADP [cytosol] + Glycine [cytosol] + H+ [cytosol] + Phosphate [cytosol]
   Genes: (k141_263_28 and k141_263_29 and k141_263_30) or (k141_107_55 and k141_107_56 and k141_107_57 and k141_107_58)

92. Glutathione transport (GTHRDt2_1)
   ATP [cytosol] + Reduced glutathione [extracellular space] + H2O [cytosol] → ADP [cytosol] + Reduced glutathione [cytosol] + H+ [cytosol] + Phosphate [cytosol]
   Genes: (k141_101_117 and k141_101_118) or (k141_101_118 and k141_156_52) or (k141_156_32 and k141_231_17) or (k141_129_81 and k141_156_29 and k141_156_32 and k141_169_53) or (k141_129_81 and k141_156_32 and k141_169_53 and k141_169_55) or (k141_129_81 and k141_156_32 and k141_169_53 and k141_263_5) or (k141_156_29 and k141_156_32 and k141_169_53 and k141_169_54) or (k141_156_32 and k141_169_53 and k141_169_54 and k141_169_55) or (k141_156_32 and k141_169_53 and k141_169_54 and k141_263_5)

93. H2s transport (diffusion) (H2St1)
   Hydrogen sulfide [cytosol] ⇌ Hydrogen sulfide [extracellular space]
   Genes: none (spontaneous)

94. Bicarbonate transport via ABC (HCO3abc)
   ATP [cytosol] + H2O [cytosol] + Bicarbonate [extracellular space] → ADP [cytosol] + H+ [cytosol] + Bicarbonate [cytosol] + Phosphate [cytosol]
   Genes: k141_41_56

95. Hexadecanoate transport via proton symport (HDCAt2pp)
   H+ [periplasm] + Hexadecanoate (n-C16:0) [periplasm] → H+ [cytosol] + Hexadecanoate (n-C16:0) [cytosol]
   Genes: k141_201_14

96. Heme transport via ABC system (HEMEti), EC 3.6.3.41
   ATP [cytosol] + H2O [cytosol] + Protoheme [extracellular space] → ADP [cytosol] + H+ [cytosol] + Protoheme [cytosol] + Phosphate [cytosol]
   Genes: k141_129_101 or k141_167_4 or (k141_167_4 and k141_167_5)

97. Hexanesulfonate transport via ABC system (HEXSabc)
   ATP [cytosol] + H2O [cytosol] + Hexanesulfonate [extracellular space] → ADP [cytosol] + H+ [cytosol] + Hexanesulfonate [cytosol] + Phosphate [cytosol]
   Genes: k141_41_41 and k141_60_126

98. Mercury transport (HGt)
   Mercury charged 2 [extracellular space] ⇌ Mercury charged 2 [cytosol]

99. L-histidine transport via ABC system (HISabc), EC 3.6.3.21
   ATP [cytosol] + H2O [cytosol] + L-Histidine [extracellular space] → ADP [cytosol] + H+ [cytosol] + L-Histidine [cytosol] + Phosphate [cytosol]
   Genes: k141_101_117 or k141_101_118 or k141_156_52 or k141_201_47 or k141_201_49 or k141_201_50 or k141_201_51 or k141_41_56

100. L histidine reversible transport via proton symport (HISt2r)
   H+ [extracellular space] + L-Histidine [extracellular space] → H+ [cytosol] + L-Histidine [cytosol]
   Genes: k141_129_58

101. Hydroxymethl pyrimidine phosphate ABC transport (HMPPtr)
   4-Amino-5-hydroxymethyl-2-methylpyrimidine [extracellular space] + ATP [cytosol] + H2O [cytosol] → 4-Amino-5-hydroxymethyl-2-methylpyrimidine [cytosol] + ADP [cytosol] + H+ [cytosol] + Phosphate [cytosol]
   Genes: k141_156_41

102. Ydroxyphenylacetate transport in via proton symporter (HPACt2r)
   4-Hydroxyphenylacetate [extracellular space] + H+ [extracellular space] → 4-Hydroxyphenylacetate [cytosol] + H+ [cytosol]
   Genes: k141_215_63

103. Hydroquinone transport inout via proton symport (HQNt6)
   H+ [extracellular space] + Hydroquinone [extracellular space] ⇌ H+ [cytosol] + Hydroquinone [cytosol]

104. L-isoleucine transport via ABC system (ILEabc)
   ATP [cytosol] + H2O [cytosol] + L-Isoleucine [extracellular space] → ADP [cytosol] + H+ [cytosol] + L-Isoleucine [cytosol] + Phosphate [cytosol]
   Genes: k141_101_117 or k141_101_118 or k141_156_52 or k141_41_56 or (k141_263_27 and k141_263_28 and k141_263_29 and k141_263_30)

105. L isoleucine reversible transport via proton symport (ILEt2r)
   H+ [extracellular space] + L-Isoleucine [extracellular space] → H+ [cytosol] + L-Isoleucine [cytosol]
   Genes: k141_129_58 or k141_60_96

106. Inositol transport in via ABC transport (INSTabc)
   ATP [cytosol] + H2O [cytosol] + Myo-Inositol [extracellular space] → ADP [cytosol] + H+ [cytosol] + Myo-Inositol [cytosol] + Phosphate [cytosol]
   Genes: k141_169_29

107. Inositol transport in via proton symport (INSTt2)
   H+ [extracellular space] + Myo-Inositol [extracellular space] → H+ [cytosol] + Myo-Inositol [cytosol]
   Genes: k141_206_16 or k141_215_13 or k141_253_112

108. Inosine transport in via proton symport (INSt2)
   H+ [extracellular space] + Inosine [extracellular space] → H+ [cytosol] + Inosine [cytosol]
   Genes: k141_212_1

109. Isethionate transport via ABC system (ISTNTabc)
   ATP [cytosol] + H2O [cytosol] + Isethionate [extracellular space] → ADP [cytosol] + H+ [cytosol] + Isethionate [cytosol] + Phosphate [cytosol]
   Genes: k141_41_41 and k141_60_126

110. Lactose transport via ABC system (import) (LCTSabc)
   ATP [cytosol] + H2O [cytosol] + Lactose [extracellular space] → ADP [cytosol] + H+ [cytosol] + Lactose [cytosol] + Phosphate [cytosol]
   Genes: k141_169_35 or k141_169_54 or (k141_263_32 and k141_263_33)

111. L-leucine transport via ABC system (LEUabc)
   ATP [cytosol] + H2O [cytosol] + L-Leucine [extracellular space] → ADP [cytosol] + H+ [cytosol] + L-Leucine [cytosol] + Phosphate [cytosol]
   Genes: k141_101_117 or k141_101_118 or k141_156_52 or k141_41_56 or (k141_263_27 and k141_263_28 and k141_263_29 and k141_263_30)

112. L-leucine transport in via sodium symport (LEUt4rpp)
   L-Leucine [periplasm] + Sodium [periplasm] ⇌ L-Leucine [cytosol] + Sodium [cytosol]
   Genes: k141_60_96

113. L leucine reversible transport via proton symport (LEUt2r)
   H+ [extracellular space] + L-Leucine [extracellular space] → H+ [cytosol] + L-Leucine [cytosol]
   Genes: k141_129_58 or k141_24_57 or k141_60_96